One subsystem of iJM658 (AndrasHartmann/OptPipe), a genome-scale metabolic model of an organism or community that the file does not name: 12 reactions.
The model file names no subsystems; reactions are grouped by the subsystem or pathway that their identifiers have in BiGG, VMH, KEGG or MetaCyc, so a group may be only a fragment of its pathway.

1. D-Glucuronate ketol-isomerase
   D-Glucuronate ⇌ D-Fructuronate  (cytoplasm)

2. mannitol dehydrogenase
   NAD+ + D-Mannonate ⇌ H+ + NADH + D-Fructuronate  (cytoplasm)

3. glucuronate isomerase (uxaC)
   D-Galacturonate ⇌ D-Tagaturonate  (cytoplasm)

4. tagaturonate reductase
   H+ + NADH + D-Tagaturonate ⇌ NAD+ + D-Altronate  (cytoplasm)

5. D-Altronate hydro-lyase
   D-Altronate → H2O + 2-Dehydro-3-deoxy-D-gluconate  (cytoplasm)

6. UTP--glucose-1-phosphate uridylyltransferase (galU)
   D-Glucose 1-phosphate + H+ + UTP → Diphosphate + UDP-glucose  (cytoplasm)

7. UDPglucose 6-dehydrogenase
   H2O + 2 NAD+ + UDP-glucose → 3 H+ + 2 NADH + UDP-glucuronate  (cytoplasm)

8. L-gulonate 3-dehydrogenase)
   NAD+ + gulonate ⇌ H+ + NADH + 3-dehydro-L-gulonate  (cytoplasm)

9. xylulokinase
   ATP + D-xylulose → ADP + H+ + D-Xylulose 5-phosphate  (cytoplasm)

10. L-Arabitol:NADP+ 1-oxidoreductase
   NADP+ + L-Arabitol ⇌ H+ + NADPH + L-Arabinose  (cytoplasm)

11. retinol dehydrogenase
   H+ + NADPH + D-Galacturonate ⇌ NADP+ + L-Galactonate  (cytoplasm)

12. 2,5-dioxopentanoate:NADP+ 5-oxidoreductase
   H2O + NADP+ + 2,5-Dioxopentanoate → 2 H+ + 2-Oxoglutarate + NADPH  (cytoplasm)

Subsystem: Pentose and glucuronate interconversions